Path2Models BMID000000141842: One carbon pool by folate
Organism: Alkaliphilus metalliredigens (strain QYMF)
26 reactions and 29 genes.
The model assigns no subsystems; reactions are grouped by the KEGG pathway of their KEGG reaction, so a group may be only a fragment of its pathway. Arrows are two-way because the pipeline did not curate directions.

1. 5,10-methylenetetrahydrofolate,NADPH:dUMP C-methyltransferase (MNXR16754_i), EC 2.1.1.148
   H(+) + (6R)-5,10-methylenetetrahydrofolate + dUMP + NADPH <=> dTMP + NADP(+) + (6S)-5,6,7,8-tetrahydrofolate  (intracellular)
   Genes: Amet_4498 or MetaCyc_GI5P_4632_MONOMER

2. 5,10-Methylenetetrahydrofolate:dUMP C-methyltransferase (MNXR5095_i), EC 2.1.1.45
   (6R)-5,10-methylenetetrahydrofolate + dUMP <=> dTMP + dihydrofolate(2-)  (intracellular)

3. 5,6,7,8-tetrahydrofolate:NADP+ oxidoreductase (MNXR1561_i), EC 1.5.1.3
   H(+) + dihydrofolate(2-) + NADPH <=> NADP(+) + (6S)-5,6,7,8-tetrahydrofolate  (intracellular)

4. 5-methyltetrahydrofolate:NADP+ oxidoreductase (MNXR3645_i), EC 1.5.1.20, 1.7.99.5
   H(+) + (6R)-5,10-methylenetetrahydrofolate + NADPH <=> 5-methyltetrahydrofolate(2-) + NADP(+)  (intracellular)
   Genes: Amet_3375

5. 5-Methyltetrahydrofolate:L-homocysteine S-methyltransferase (MNXR3495_i), EC 2.1.1.13, 2.1.1.14
   L-methionine zwitterion + (6S)-5,6,7,8-tetrahydrofolate <=> homocysteine zwitterion + 5-methyltetrahydrofolate(2-)  (intracellular)
   Genes: Amet_3373 or MetaCyc_GI5P_3426_MONOMER

6. 5-methyltetrahydrofolate:NAD+ oxidoreductase (MNXR3644_i), EC 1.5.1.20
   H(+) + NADH(2-) + (6R)-5,10-methylenetetrahydrofolate <=> 5-methyltetrahydrofolate(2-) + NAD(+)  (intracellular)
   Genes: Amet_3375 or MetaCyc_GI5P_2066_MONOMER or MetaCyc_GI5P_3428_MONOMER

7. 5-methyltetrahydrofolate:ferredoxin oxidoreductase (MNXR8683_i), EC 1.5.7.1
   2 H(+) + 2 reduced ferredoxin + (6R)-5,10-methylenetetrahydrofolate <=> 2 oxidized ferredoxin + 5-methyltetrahydrofolate(2-)  (intracellular)
   Genes: Amet_3375 or MetaCyc_GI5P_2066_MONOMER

8. Trimethylsulfonium:tetrahydrofolate N-methyltransferase (MNXR15078_i), EC 2.1.1.19
   H(+) + 5-methyltetrahydrofolate(2-) + dimethyl sulfide <=> trimethylsulfonium + (6S)-5,6,7,8-tetrahydrofolate  (intracellular)

9. 10-Formyltetrahydrofolate:5'-phosphoribosylglycinamide formyltransferase (MNXR2551_i), EC 2.1.2.2
   H(+) + N(2)-formyl-N(1)-(5-phospho-D-ribosyl)glycinamide(2-) + (6S)-5,6,7,8-tetrahydrofolate <=> 10-formyltetrahydrofolate(2-) + N(1)-(5-phospho-D-ribosyl)glycinamide(1-)  (intracellular)
   Genes: Amet_0924 or Amet_0925 or Amet_2018 or Amet_4585 or MetaCyc_GI5P_943_MONOMER

10. 10-Formyltetrahydrofolate:5'-phosphoribosyl-5-amino-4-imidazolecarboxamide formyltransferase (MNXR588_i), EC 2.1.2.3
   10-formyltetrahydrofolate(2-) + 5-amino-1-(5-phospho-D-ribosyl)imidazole-4-carboxamide(2-) <=> 5-formamido-1-(5-phospho-D-ribosyl)imidazole-4-carboxamide(2-) + (6S)-5,6,7,8-tetrahydrofolate  (intracellular)
   Genes: Amet_0925 or Amet_0924 or Amet_2018 or Amet_4585 or MetaCyc_GI5P_942_MONOMER

11. 5,10-Methylenetetrahydrofolate:glycine hydroxymethyltransferase (MNXR2619_i), EC 2.1.2.1
   (6R)-5,10-methylenetetrahydrofolate + H2O + glycine <=> L-serine + (6S)-5,6,7,8-tetrahydrofolate  (intracellular)
   Genes: Amet_2365 or Amet_3116 or Amet_1354 or MetaCyc_GI5P_2410_MONOMER or MetaCyc_GI5P_3164_MONOMER

12. S-aminomethyldihydrolipoylprotein:(6S)-tetrahydrofolate aminomethyltransferase (ammonia-forming) (MNXR55550_i), EC 2.1.2.10
   NH4(+) + dihydrolipoylprotein + (6R)-5,10-methylenetetrahydrofolate <=> (6S)-5,6,7,8-tetrahydrofolate + S(8)-aminomethyldihydrolipoylprotein  (intracellular)
   Genes: Amet_1354 or Amet_2365 or Amet_3116

13. 5-Formiminotetrahydrofolate:L-glutamate N-formiminotransferase (MNXR32839_i), EC 2.1.2.5, 4.3.1.4
   L-glutamate + 5-formimidoyltetrahydrofolate(2-) <=> N-formimidoyl-L-glutamate(1-) + (6S)-5,6,7,8-tetrahydrofolate  (intracellular)
   Genes: Amet_4073 or MetaCyc_GI5P_4127_MONOMER

14. R04326 (MNXR15637_i), EC 2.1.2.2
   H2O + N(1)-(5-phospho-D-ribosyl)glycinamide(1-) + (6R)-5,10-methenyltetrahydrofolate <=> 2 H(+) + N(2)-formyl-N(1)-(5-phospho-D-ribosyl)glycinamide(2-) + (6S)-5,6,7,8-tetrahydrofolate  (intracellular)
   Genes: Amet_0924

15. 5-Formyltetrahydrofolate:L-glutamate N-formiminotransferase (MNXR59457_i), EC 2.1.2.5
   H(+) + N-formyl-L-glutamate(2-) + (6S)-5,6,7,8-tetrahydrofolate <=> L-glutamate + 5-Formyltetrahydrofolate  (intracellular)
   Genes: Amet_4073

16. 5-Formyltetrahydrofolate cyclo-ligase (ADP-forming) (MNXR55443_i), EC 6.3.3.2
   H(+) + ATP + 5-Formyltetrahydrofolate <=> H(+) + (6R)-5,10-methenyltetrahydrofolate + ADP + phosphate  (intracellular)
   Genes: Amet_4132

17. 5-Formiminotetrahydrofolate ammonia-lyase (cyclizing) (MNXR2315_i), EC 4.3.1.4
   2 H(+) + 5-formimidoyltetrahydrofolate(2-) <=> NH4(+) + (6R)-5,10-methenyltetrahydrofolate  (intracellular)
   Genes: Amet_4586 or MetaCyc_GI5P_4723_MONOMER

18. 5,10-Methenyltetrahydrofolate 5-hydrolase (decyclizing) (MNXR3641_i), EC 3.5.4.9, 6.3.4.3
   H2O + (6R)-5,10-methenyltetrahydrofolate <=> H(+) + 10-formyltetrahydrofolate(2-)  (intracellular)
   Genes: Amet_2020 or MetaCyc_GI5P_2064_MONOMER

19. 10-Formyltetrahydrofolate:L-methionyl-tRNA N-formyltransferase (MNXR55425_i), EC 2.1.2.9
   (6S)-5,6,7,8-tetrahydrofolate + N-formylmethionyl-tRNA(fMet) <=> 10-formyltetrahydrofolate(2-) + Met-tRNA(Met)  (intracellular)
   Genes: Amet_2785

20. Formate:tetrahydrofolate ligase (ADP-forming) (MNXR2319_i), EC 3.5.4.9, 6.3.4.3
   ATP + formate + (6S)-5,6,7,8-tetrahydrofolate <=> 10-formyltetrahydrofolate(2-) + ADP + phosphate  (intracellular)
   Genes: Amet_2018 or Amet_4585 or Amet_0924 or Amet_0925 or MetaCyc_GI5P_2062_MONOMER or MetaCyc_GI5P_4722_MONOMER

21. 10-Formyltetrahydrofolate amidohydrolase (MNXR2317_i), EC 3.5.1.10
   H2O + 10-formyltetrahydrofolate(2-) <=> H(+) + formate + (6S)-5,6,7,8-tetrahydrofolate  (intracellular)

22. 5-Formiminotetrahydrofolate:glycine N-formiminotransferase (MNXR6198_i), EC 2.1.2.4
   glycine + 5-formimidoyltetrahydrofolate(2-) <=> N-formimidoylglycine zwitterion + (6S)-5,6,7,8-tetrahydrofolate  (intracellular)
   Genes: Amet_4073 or MetaCyc_GI5P_312_MONOMER

23. 5,10-Methylenetetrahydrofolate:D-alanine 2-hydroxymethyltransferase (MNXR14750_i), EC 2.1.2.7
   D-alanine zwitterion + (6R)-5,10-methylenetetrahydrofolate + H2O <=> 2-methylserine zwitterion + (6S)-5,6,7,8-tetrahydrofolate  (intracellular)
   Genes: Amet_1354 or Amet_2365 or Amet_3116

24. 5,10-methylenetetrahydrofolate:NADP+ oxidoreductase (MNXR3642_i), EC 1.5.1.5
   (6R)-5,10-methylenetetrahydrofolate + NADP(+) <=> (6R)-5,10-methenyltetrahydrofolate + NADPH  (intracellular)
   Genes: Amet_2020 or MetaCyc_GI5P_2064_MONOMER

25. S-Aminomethyldihydrolipoylprotein:(6S)-tetrahydrofolate aminomethyltransferase (ammonia-forming) (MNXR55428_i), EC 2.1.2.10
   H2O + (6R)-5,10-methenyltetrahydrofolate <=> H(+) + 5-Formyltetrahydrofolate  (intracellular)
   Genes: Amet_1354

26. 5,10-methylenetetrahydrofolate:NAD+ oxidoreductase (MNXR3643_i), EC 1.5.1.15, 1.5.1.5
   (6R)-5,10-methylenetetrahydrofolate + NAD(+) <=> NADH(2-) + (6R)-5,10-methenyltetrahydrofolate  (intracellular)
   Genes: Amet_2020 or MetaCyc_GI5P_2064_MONOMER